SRR9220244.asm1 (Gibbons-Lab/2021_microbiome_course_data): Redox Metabolism
Organism: an organism or community that the file does not name
5 reactions and 9 genes.
The model file names no subsystems; reactions are grouped by the subsystem or pathway that their identifiers have in BiGG, VMH, KEGG or MetaCyc, so a group may be only a fragment of its pathway.

- Formaldehyde + H2O + NAD+ => Formate + 2 H+ + NADH in the cytosol. Aldehyde dehydrogenase  formaldehyde  NAD (EC 1.2.1.46), encoded by k141_198_5 or k141_254_51 or k141_90_82.
- 2 H+ [cytosol] + Menaquinol 8 [cytosol] + 0.5 O2 [cytosol] => H2O [cytosol] + 2 H+ [extracellular space] + Menaquinone 8 [cytosol]. CYTBD2, encoded by k141_197_141 and k141_233_149 and k141_259_15.
- Formyl-CoA(4-) + H2O => CoA + Formate + H+ in the cytosol. Formyl coa hydrolase (EC 3.1.2.10), encoded by k141_249_9.
- Carboxymycobactin T (R=8 carbon, final carbon is carboxyl group) [cytosol] + Iron (Fe3+) [extracellular space] => Iron(III) chelated carboxymycobactin T (R=8 carbon, final carbon is carboxyl group) [cytosol]. CMCBTFL, encoded by k141_147_8 and k141_147_9.
- Iron(III) chelated carboxymycobactin T (R=8 carbon, final carbon is carboxyl group) => Carboxymycobactin T (R=8 carbon, final carbon is carboxyl group) + Iron (Fe3+) + H+ in the cytosol. CMCBTFU, encoded by k141_147_8 and k141_147_9.

Genes: k141_198_5, k141_254_51, k141_90_82, k141_147_8, k141_147_9, k141_197_141, k141_233_149, k141_259_15, k141_249_9